Ubiquinone and other terpenoid-quinone biosynthesis in Shigella flexneri 2a str. 301
Subsystem of Shigella flexneri 2a str. 301_GCF_000006925.2.seed (wupeng1998/PEAR), a genome-scale metabolic model of Shigella flexneri 2a str. 301. It holds 17 reactions and 17 genes.
The model file names no subsystems; reactions are grouped by the subsystem or pathway that their identifiers have in BiGG, VMH, KEGG or MetaCyc, so a group may be only a fragment of its pathway.

reaction | equation | compartment | EC | gene rule | PMID
rxn00527_c0: L-Tyrosine:2-oxoglutarate aminotransferase | 2-Oxoglutarate + L-Tyrosine ⇌ L-Glutamate + p-hydroxyphenylpyruvate | cytosol | 2.6.1.1, 2.6.1.5, 2.6.1.57 | tyrB [NP_709866.2] or tyrB [NP_709866.2] or aspC [NP_706847.1] or hisC [NP_707916.1] | -
rxn00966_c0: chorismate pyruvate-lyase (4-hydroxybenzoate-forming) | Chorismate → Pyruvate + 4-Hydroxybenzoate | cytosol | 4.1.3.40 | ubiC [NP_709881.2] | -
rxn05034_c0: solanesyl-diphosphate:4-hydroxybenzoate nonaprenyltransferase | 4-Hydroxybenzoate + Solanesyl diphosphate → PPi + H+ + Nonaprenyl-4-hydroxybenzoate | cytosol | 2.5.1.39 | ubiA [NP_709880.1] | -
rxn03893_c0: all-trans-octaprenyl-diphosphate:4-hydroxybenzoate 3-octaprenyltransferase | 4-Hydroxybenzoate + Farnesylfarnesylgeraniol → PPi + H+ + 3-Octaprenyl-4-hydroxybenzoate | cytosol | 2.5.1.-, 2.5.1.39 | ubiA [NP_709880.1] | -
rxn03393_c0: 3-octaprenyl-4-hydroxybenzoate carboxy-lyase | H+ + 3-Octaprenyl-4-hydroxybenzoate → CO2 + 2-Octaprenylphenol | cytosol | 4.1.1.- | yigC [NP_709647.1] | -
rxn03394_c0: rxn03394 | NADPH + O2 + H+ + 2-Octaprenylphenol → H2O + NADP + 2-Octaprenyl-6-hydroxyphenol | cytosol | 1.14.13.- | visC [NP_708669.1] | -
rxn03395_c0: S-adenosyl-L-methionine:3-(all-trans-octaprenyl)benzene-1,2-diol 2-O-methyltransferase | S-Adenosyl-L-methionine + 2-Octaprenyl-6-hydroxyphenol ⇌ S-Adenosyl-homocysteine + H+ + 2-Octaprenyl-6-methoxyphenol | cytosol | 2.1.1.222 | ubiG [NP_708121.1] or ubiG [NP_708121.1] | -
rxn11946_c0: 3-demethylubiquinone-9 3-o-methyltransferase | S-Adenosyl-L-methionine + 2-Octaprenyl-3-methyl-5-hydroxy-6-methoxy-1,4-benzoquinone ⇌ S-Adenosyl-homocysteine + H+ + Ubiquinone-8 | cytosol | 2.1.1.64 | ubiG [NP_708121.1] or ubiG [NP_708121.1] | -
rxn03396_c0: rxn03396 | NADPH + O2 + 2-Octaprenyl-6-methoxyphenol → H2O + NADP + H+ + 2-Octaprenyl-6-methoxy-1,4-benzoquinone | cytosol | 1.14.13.- | ubiH [NP_708670.1] | -
rxn03397_c0 | S-Adenosyl-L-methionine + 2-Octaprenyl-6-methoxy-1,4-benzoquinone → S-Adenosyl-homocysteine + H+ + 2-Octaprenyl-3-methyl-6-methoxy-1,4-benzoquinone | cytosol | 2.1.1.201 | ubiE [NP_709639.1] | -
rxn04139_c0: 2-Octaprenyl-3-methyl-6-methoxy-1,4-benzoquinone ,NADPH2:oxygen oxidoreductase | NADPH + O2 + H+ + 2-Octaprenyl-3-methyl-6-methoxy-1,4-benzoquinone → H2O + NADP + 2-Octaprenyl-3-methyl-5-hydroxy-6-methoxy-1,4-benzoquinone | cytosol | 1.14.13.- | ubiF [NP_706550.2] | -
rxn01258_c0: Chorismate hydroxymutase | Chorismate ⇌ Isochorismate | cytosol | 5.4.4.2, 5.4.99.6 | menF [NP_708151.4] or menF [NP_708151.4] | -
rxn11702_c0: 2-succinyl-5-enolpyruvyl-6-hydroxy-3-cyclohexene-1-carboxylate synthase | 2-Oxoglutarate + H+ + Isochorismate → CO2 + 2-Succinyl-5-enolpyruvyl-6-hydroxy-3-cyclohexene-1-carboxylate | cytosol | 2.2.1.9 | menD [NP_708150.2] | -
rxn11703_c0: 2-succinyl-6-hydroxy-2,4-cyclohexadiene-1-carboxylate synthase | 2-Succinyl-5-enolpyruvyl-6-hydroxy-3-cyclohexene-1-carboxylate → Pyruvate + SHCHC | cytosol | 4.2.99.20 | yfbB [NP_708149.1] | -
rxn02832_c0: (1R,6R)-6-hydroxy-2-succinylcyclohexa-2,4-diene-1-carboxylate hydrolyase (2-succinylbenzoate-forming) | SHCHC → H2O + Succinylbenzoate | cytosol | 4.2.1.113 | menC [NP_708147.1] | -
rxn02831_c0: O-Succinylbenzoate:CoA ligase (AMP-forming) | ATP + CoA + Succinylbenzoate → PPi + AMP + H+ + Succinylbenzoyl-CoA | cytosol | 6.2.1.26 | menE [NP_708146.1] | -
rxn05024_c0: 4-(2-carboxyphenyl)-4-oxobutanoyl-CoA dehydratase (cyclizing) | H+ + Succinylbenzoyl-CoA → H2O + 1,4-Dihydroxy-2-naphthoyl-CoA | cytosol | 4.1.3.36 | menB [NP_708148.1] | -